Vitamin B6 metabolism in an organism or community that the file does not name
Subsystem of bin47.mdl (vicru93/Community-scale-metabolic-modelling-in-AD), a genome-scale metabolic model of an organism or community that the file does not name. It holds 4 reactions and 5 genes.
The model file names no subsystems; reactions are grouped by the subsystem or pathway that their identifiers have in BiGG, VMH, KEGG or MetaCyc, so a group may be only a fragment of its pathway.

- NAD + 4-(Phosphonooxy)-threonine ⇌ NADH + H+ + 2-Amino-3-oxo-4-phosphonooxybutyrate in the cytosol. NAD-dependent threonine 4-phosphate dehydrogenase (EC 1.1.1.262), encoded by bin47.fa_assembly.RAST.CDS.2057_mRNA and bin47.fa_assembly.RAST.CDS.2057.
- H2O + 4-(Phosphonooxy)-threonine → Phosphate + 4-Hydroxy-L-threonine in the cytosol. O-Phospho-4-hydroxy-L-threonine phospho-lyase (adding water) (EC 4.2.3.1), encoded by bin47.fa_assembly.RAST.CDS.2705_mRNA and bin47.fa_assembly.RAST.CDS.2705.
- L-Glutamine + Glyceraldehyde3-phosphate + D-Ribulose5-phosphate → 3 H2O + Phosphate + Pyridoxal phosphate + L-Glutamate + H+ in the cytosol. Pyridoxal 5-phosphate synthase, no gene assigned.
- H2O + Pyridoxal phosphate → Phosphate + Pyridoxal in the cytosol. pyridoxal-5'-phosphate phosphohydrolase (EC 3.1.3.74), encoded by bin47.fa_assembly.RAST.CDS.1643.

Genes: bin47.fa_assembly.RAST.CDS.2057_mRNA, bin47.fa_assembly.RAST.CDS.2057, bin47.fa_assembly.RAST.CDS.1643, bin47.fa_assembly.RAST.CDS.2705_mRNA, bin47.fa_assembly.RAST.CDS.2705